One subsystem of 495.31 (emmamglass/PATHGENN), a genome-scale metabolic model of Neisseria elongata: 7 reactions and 8 genes.
The model file names no subsystems; reactions are grouped by the subsystem or pathway that their identifiers have in BiGG, VMH, KEGG or MetaCyc, so a group may be only a fragment of its pathway.
Gene identifiers with a prefix, such as dat:HRM2_08670, appear to be sequence matches in KEGG and can belong to other species.

1. Protein-N(pai)-phosphohistidine:sugar N(pai)-phosphotransferase, EC 2.7.1.69
   D-Mannitol + Protein N-pros-phosphohistidine ⇌ Protein histidine + 1-O-phosphonato-D-mannitol  (cytosol)
   Genes: dat:HRM2_08670

2. Protein-N(pai)-phosphohistidine:sugar N(pai)-phosphotransferase, EC 2.7.1.69
   D-Fructose + Protein N-pros-phosphohistidine ⇌ D-fructose-1-phosphate + Protein histidine  (cytosol)
   Genes: emu:EMQU_1527

3. D-Fructose 1-phosphate D-glyceraldehyde-3-phosphate-lyase, EC 4.1.2.13
   D-fructose-1-phosphate ⇌ D-Glyceraldehyde + Glycerone-phosphate  (cytosol)
   Genes: nel:NELON_01330

4. Protein-N(pai)-phosphohistidine:sugar N(pai)-phosphotransferase, EC 2.7.1.69
   beta-D-Mannose + Protein N-pros-phosphohistidine ⇌ D-mannose-6-phosphate + Protein histidine  (cytosol)
   Genes: nel:NELON_11225

5. D-Mannose 6-phosphate 1,6-phosphomutase, EC 5.4.2.8
   D-Mannose1-phosphate ⇌ D-mannose-6-phosphate  (cytosol)
   Genes: nel:NELON_05080

6. Mannose-1-Phosphate Guanylyltransferase, EC 2.7.7.13
   D-Mannose1-phosphate + GTP → GDP-mannose + PPi  (cytosol)
   Genes: ful:C4N20_04100 or nja:NSJP_0212

7. D-Allose-6-Phosphate Aldose-Ketose-Isomerase, EC 5.3.1.-
   D-Allose 6-phosphate ⇌ Allulose 6-phosphate  (cytosol)
   Genes: nel:NELON_01000

Subsystem: Fructose and mannose metabolism